One subsystem of AGORA2 Prevotella timonensis CRIS 5C B1, a genome-scale metabolic model of Prevotella timonensis CRIS 5C B1, version 2.01: 10 reactions and 11 genes.
Reactions are grouped by the subsystem they have in other AGORA2 strains.

- D-Erythrose 4-phosphate + Water + Phosphoenolpyruvate -> 2-Dehydro-3-deoxy-D-arabino-heptonate 7-phosphate + hydrogenphosphate in the cytoplasm. 3-deoxy-D-arabino-heptulosonate 7-phosphate synthetase (EC 4.1.2.15), encoded by g.2933.peg.2175. MetaNetX MNXR1486.
- 2-Dehydro-3-deoxy-D-arabino-heptonate 7-phosphate -> 3-Dehydroquinate + hydrogenphosphate in the cytoplasm. 3-dehydroquinate synthase (EC 4.2.3.4), encoded by g.2933.peg.1010. MetaNetX MNXR1594.
- 3-Dehydroquinate -> 3-Dehydroshikimate + Water in the cytoplasm. 3-dehydroquinate dehydratase, irreversible (EC 4.2.1.10), encoded by g.2933.peg.469. MetaNetX MNXR55233.
- 3-Dehydroshikimate + proton + Nicotinamide adenine dinucleotide phosphate - reduced <-> Nicotinamide adenine dinucleotide phosphate + Shikimate in the cytoplasm. shikimate dehydrogenase (EC 1.1.1.25), encoded by g.2933.peg.1522. MetaNetX MNXR55917.
- ATP + Shikimate -> ADP + proton + Shikimate 5-phosphate in the cytoplasm. shikimate kinase (EC 2.7.1.71), encoded by 679189.3.1768_1.peg. MetaNetX MNXR4842.
- Phosphoenolpyruvate + Shikimate 5-phosphate <-> 5-O-(1-Carboxyvinyl)-3-phosphoshikimate + hydrogenphosphate in the cytoplasm. 3-phosphoshikimate 1-carboxyvinyltransferase (EC 2.5.1.19), encoded by 679189.3.670_6.peg. MetaNetX MNXR4464.
- 5-O-(1-Carboxyvinyl)-3-phosphoshikimate -> chorismate + hydrogenphosphate in the cytoplasm. chorismate synthase (EC 4.2.3.5), encoded by 679189.3.9_9.peg. MetaNetX MNXR1160.
- chorismate -> Prephenate in the cytoplasm. chorismate mutase (EC 5.4.99.5), encoded by 679189.3.802.peg. MetaNetX MNXR1159.
- L-Arogenate + Oxaloacetate <-> L-aspartate + Prephenate in the cytoplasm. L-arogenate:2-oxoglutarate aminotransferase (EC 2.6.1.57), encoded by 679189.3.361_20.peg or 679189.3.711_21.peg or 679189.3.803_16_21.peg or 679189.3.803_16_21.peg. MetaNetX MNXR8691.
- 2-Oxoglutarate + L-phenylalanine <-> L-glutamate + keto-phenylpyruvate in the cytoplasm. Phenylalanine Transaminase (EC 2.6.1.1, 2.6.1.42, 2.6.1.5, 2.6.1.57, 2.6.1.58, 2.6.1.9), encoded by 679189.3.361_20.peg or 679189.3.711_21.peg or 679189.3.803_16_21.peg or 679189.3.803_16_21.peg. Rhea 25155; KEGG R00694; MetaNetX MNXR102631.

Subsystem: Phenylalanine metabolism